# Degradation of aromatic compounds - Cellulomonas sp. PSBB021
KEGG pathway cez01220
Organism: Cellulomonas sp. PSBB021 (Prokaryotes > Bacteria > Actinomycetota > Cellulomonas)
Derived from the reference map by orthology, which does not show that the pathway is active here.
Class: Pathway map

Microorganisms are known to be capable of degrading diverse chemical substances including man-made chemicals in the environment that are mostly aromatic compounds. This diagram illustrates combination patterns of reaction modules for biodegradation of aromatic compounds, consisting of three main types of ring dihydroxylation modules, followed by meta- or ortho-cleavage modules, together with an optional preprocessing module for converting methyl group to carboxyl group on the aromatic ring.

Reactions:
Catechol => 2-Hydroxymuconate semialdehyde. Catechol + Oxygen <=> 2-Hydroxymuconate semialdehyde (R00816, EC 1.13.11.2). Catalysed by catechol 2,3-dioxygenase: CBP52_04840.
Acetaldehyde => Acetyl-CoA. Acetaldehyde + CoA + NAD+ <=> Acetyl-CoA + NADH + H+ (R00228, EC 1.2.1.10). Catalysed by acetaldehyde dehydrogenase / alcohol dehydrogenase: CBP52_00710.
4-Methylcatechol => 2-Hydroxy-5-methyl-cis,cis-muconic semialdehyde. 4-Methylcatechol + Oxygen <=> 2-Hydroxy-5-methyl-cis,cis-muconic semialdehyde (R05295, EC 1.13.11.2). Catalysed by catechol 2,3-dioxygenase: CBP52_04840.
trans-Cinnamate => cis-3-(3-Carboxyethenyl)-3,5-cyclohexadiene-1,2-diol. trans-Cinnamate + Oxygen + NADH + H+ <=> cis-3-(3-Carboxyethenyl)-3,5-cyclohexadiene-1,2-diol + NAD+ (R06783, EC 1.14.12.19). Catalysed by 3-phenylpropionate/trans-cinnamate dioxygenase ferredoxin reductase component: CBP52_08885; 3-phenylpropionate/trans-cinnamate dioxygenase ferredoxin component: CBP52_03745.
2,3-Dihydroxytoluene => 2-Hydroxy-6-keto-2,4-heptadienoate. 2,3-Dihydroxytoluene + Oxygen <=> 2-Hydroxy-6-keto-2,4-heptadienoate (R04089, EC 1.13.11.2). Catalysed by catechol 2,3-dioxygenase: CBP52_04840.
3-Vinylcatechol => 2-Hydroxy-6-oxoocta-2,4,7-trienoate. 3-Vinylcatechol + Oxygen <=> 2-Hydroxy-6-oxoocta-2,4,7-trienoate (R05404, EC 1.13.11.2). Catalysed by catechol 2,3-dioxygenase: CBP52_04840.
Phenylpropanoate => cis-3-(Carboxy-ethyl)-3,5-cyclo-hexadiene-1,2-diol. Phenylpropanoate + Oxygen + NADH + H+ <=> cis-3-(Carboxy-ethyl)-3,5-cyclo-hexadiene-1,2-diol + NAD+ (R06782, EC 1.14.12.19). Catalysed by 3-phenylpropionate/trans-cinnamate dioxygenase ferredoxin reductase component: CBP52_08885; 3-phenylpropionate/trans-cinnamate dioxygenase ferredoxin component: CBP52_03745.
1-Hydroxymethylnaphthalene => 1-Naphthaldehyde. 1-Hydroxymethylnaphthalene + NAD+ <=> 1-Naphthaldehyde + NADH + H+ (R06917, EC 1.1.1.1). Catalysed by acetaldehyde dehydrogenase / alcohol dehydrogenase: CBP52_00710.
(2-Naphthyl)methanol => 2-Naphthaldehyde. (2-Naphthyl)methanol + NAD+ <=> 2-Naphthaldehyde + NADH + H+ (R06927, EC 1.1.1.1). Catalysed by acetaldehyde dehydrogenase / alcohol dehydrogenase: CBP52_00710.
